One subsystem of AGORA2 Streptococcus mutans TCI 268, a genome-scale metabolic model of Streptococcus mutans TCI 268, version 2.01: 27 reactions and 27 genes.

1. 4-amino-4-deoxychorismate synthase, EC 2.6.1.85
   chorismate + L-glutamine -> 4-amino-4-deoxychorismate + L-glutamate  (cytosol)
   Genes: KC3_RS0102275 or KC3_RS0102275
   MetaNetX MNXR30623

2. 4-aminobenzoate synthase, EC 4.1.3.38
   4-amino-4-deoxychorismate -> 4-Aminobenzoate + H+ + Pyruvate  (cytosol)
   Genes: WP_019320778.1
   MetaNetX MNXR467

3. dihydropteroate synthase, EC 2.5.1.15
   2-Amino-4-hydroxy-6-hydroxymethyl-7,8-dihydropteridine + 4-Aminobenzoate -> Dihydropteroate + H2O  (cytosol)
   Genes: (KC3_RS0104190 or folP [WP_002262833.1]) or aroA [WP_002267407.1]
   MetaNetX MNXR1587

4. dihydrofolate synthase, EC 6.3.2.12
   ATP + Dihydropteroate + L-glutamate -> ADP + 7,8-Dihydrofolate + H+ + phosphate  (cytosol)
   Genes: (KC3_RS0103620 or KC3_RS0104180 or WP_019320675.1) and (KC3_RS0104180 or KC3_RS0103620)
   MetaNetX MNXR32670

5. dihydrofolate reductase, EC 1.5.1.3
   7,8-Dihydrofolate + NADP+ <-> Folate + NADPH  (cytosol)
   Genes: KC3_RS0104095 or WP_002271091.1
   MetaNetX MNXR2269

6. Dihydrofolate Reductase, EC 1.5.1.3
   7,8-Dihydrofolate + H+ + NADPH <-> NADP+ + 5,6,7,8-Tetrahydrofolate  (cytosol)
   Genes: WP_002271091.1 or KC3_RS0104095
   Rhea 15012; KEGG R00939; MetaNetX MNXR97401

7. 5-Formyltetrahydrofolate:L-glutamate N-formiminotransferase
   5-formyltetrahydrofolate(2-) + L-glutamate <-> H+ + N-Formyl-L-glutamate + 5,6,7,8-Tetrahydrofolate  (cytosol)
   Genes: WP_002272851.1 or KC3_RS0102020

8. TetrahydrofolateL-glutamate gamma-ligase (ADP-forming), EC 6.3.2.17
   ATP + L-glutamate + 5,6,7,8-Tetrahydrofolate -> ADP + H+ + phosphate + Tetrahydrofolyl-[Glu](2)  (cytosol)
   Genes: (KC3_RS0103620 or KC3_RS0104180) and (KC3_RS0104180 or WP_019320675.1 or KC3_RS0103620)
   MetaNetX MNXR82872

9. Formate-Tetrahydrofolate Ligase, EC 6.3.2.17
   ATP + Formate + 5,6,7,8-Tetrahydrofolate -> 10-Formyltetrahydrofolate + ADP + phosphate  (cytosol)
   Genes: WP_002271193.1 or KC3_RS0104675
   MetaNetX MNXR2319

10. Folylpolyglutamate Synthetase (10Fthf), EC 6.3.2.17
   10-Formyltetrahydrofolate + ATP + 4 L-glutamate -> 10-formyltetrahydrofolate-[Glu](5) + ADP + 3 H2O + H+ + phosphate  (cytosol)
   Genes: (KC3_RS0104180 or WP_019320675.1 or KC3_RS0103620) and (KC3_RS0104180 or KC3_RS0103620)
   MetaNetX MNXR81305

11. Methenyltetrahydrofolate Cyclohydrolase, EC 3.5.4.9
   H2O + 5,10-Methenyltetrahydrofolate <-> 10-Formyltetrahydrofolate + H+  (cytosol)
   Genes: (WP_002271193.1 or KC3_RS0104675) or (KC3_RS0102450 and KC3_RS0102450)
   Rhea 23703; KEGG R01655; MetaNetX MNXR101748

12. Glutamate formiminotransferase (EC 2.1.2.5) @ Glutamate formyltransferase
   5-Formiminotetrahydrofolate + L-glutamate <-> N-Formimidoyl-L-glutamate + H+ + 5,6,7,8-Tetrahydrofolate  (cytosol)
   Genes: KC3_RS0102020 or WP_002272851.1
   MetaNetX MNXR32839

13. Glycine Cleavage System, EC 2.1.2.10
   Glycine + NAD+ + 5,6,7,8-Tetrahydrofolate -> CO2 + 5,10-Methylenetetrahydrofolate + NADH + Ammonium  (cytosol)
   Genes: KC3_RS0100195 or WP_002267558.1
   MetaNetX MNXR83036

14. methylenetetrahydrofolate reductase NADPH2, EC 1.5.1.20
   5-Methyltetrahydrofolate + NADP+ <-> 2 H+ + 5,10-Methylenetetrahydrofolate + NADPH  (cytosol)
   Genes: KC3_RS0103785
   MetaNetX MNXR3645

15. Methylenetetrahydrofolate Dehydrogenase (NADP), EC 1.5.1.5
   5,10-Methylenetetrahydrofolate + NADP+ <-> 5,10-Methenyltetrahydrofolate + NADPH  (cytosol)
   Genes: KC3_RS0102450 and KC3_RS0102450
   Rhea 22815; KEGG R01220; MetaNetX MNXR101749

16. aminomethyltransferase
   5-formyltetrahydrofolate(2-) + H+ <-> H2O + 5,10-Methenyltetrahydrofolate  (cytosol)
   Genes: WP_002267558.1 or KC3_RS0100195
   MetaNetX MNXR2272

17. rxn03005
   N2-Formyl-N1-(5-phospho-D-ribosyl)glycinamide + 2 H+ + 5,6,7,8-Tetrahydrofolate <-> N1-(5-Phospho-D-ribosyl)glycinamide + H2O + 5,10-Methenyltetrahydrofolate  (cytosol)
   Genes: WP_002267558.1 or KC3_RS0100195

18. dihydropteroate synthase, EC 2.5.1.15
   2-Amino-4-hydroxy-6-hydroxymethyl-7,8-dihydropteridine diphosphate + 4-Aminobenzoate -> Dihydropteroate + Diphosphate  (cytosol)
   Genes: (folP [WP_002262833.1] or KC3_RS0104190) or aroA [WP_002267407.1]
   MetaNetX MNXR69004

19. alkaline phosphatase (Dihydroneopterin), EC 3.1.3.1
   7,8-dihydroneopterin 3-triphosphate(4-) + 3 H2O -> Dihydroneopterin + 2 H+ + 3 phosphate  (cytosol)
   Genes: I6L88_RS05345 [WP_002267402.1]
   MetaNetX MNXR603

20. dihydroneopterin aldolase, EC 4.1.2.25
   Dihydroneopterin -> 2-Amino-4-hydroxy-6-hydroxymethyl-7,8-dihydropteridine + glycolaldehyde  (cytosol)
   Genes: WP_002269945.1 or KC3_RS0104195
   MetaNetX MNXR1567

21. 2-amino-4-hydroxy-6-hydroxymethyldihydropteridine diphosphokinase, EC 2.7.6.3
   2-Amino-4-hydroxy-6-hydroxymethyl-7,8-dihydropteridine + ATP -> 2-Amino-4-hydroxy-6-hydroxymethyl-7,8-dihydropteridine diphosphate + AMP + H+  (cytosol)
   Genes: KC3_RS0104200
   MetaNetX MNXR55638

22. Meso-diaminopimelate D-dehydrogenase, EC 1.4.1.16
   meso-2,6-Diaminoheptanedioate + H2O + NADP+ <-> H+ + L-2-Amino-6-oxopimelate + NADPH + Ammonium  (cytosol)
   Genes: WP_019320666.1
   MetaNetX MNXR93769

23. 5-Formethyltetrahydrofolate Cyclo-Ligase, EC 6.3.3.2
   5-formyltetrahydrofolate(2-) + ATP -> ADP + 5,10-Methenyltetrahydrofolate + phosphate  (cytosol)
   Genes: (WP_019319603.1 or KC3_RS0101275) or I6L88_RS03365 [WP_002269127.1]
   Rhea 10491; KEGG R02301; MetaNetX MNXR99668

24. GTP 7, 8-8, 9-Dihydrolase, EC 3.5.4.16
   GTP + H2O -> Formamidopyrimidine nucleoside triphosphate  (cytosol)
   Genes: KC3_RS0104185
   MetaNetX MNXR2834

25. Formamidopyrimidine Nucleoside Triphosphate 7, 8-8, 9-Dihydrolase, EC 3.5.4.16
   Formamidopyrimidine nucleoside triphosphate + H2O -> 2,5-Diaminopyrimidine nucleoside triphosphate + Formate + H+  (cytosol)
   Genes: KC3_RS0104185
   MetaNetX MNXR85297

26. GTP 7, 8-8, 9-Dihydrolase, EC 3.5.4.16
   2,5-Diaminopyrimidine nucleoside triphosphate -> 2,5-Diamino-6-(5-triphosphoryl-3,4-trihydroxy-2-oxopentyl)- amino-4-oxopyrimidine  (cytosol)
   Genes: KC3_RS0104185
   MetaNetX MNXR74388

27. 2-Amino-4-Hydroxy-6- (Erythro-1, 2, 3-Trihydroxypropyl) Dihydropteridine Triphosphate 7, 8-8, 9-Dihydrolase, EC 3.5.4.16
   7,8-dihydroneopterin 3-triphosphate(4-) + H2O -> 2,5-Diamino-6-(5-triphosphoryl-3,4-trihydroxy-2-oxopentyl)- amino-4-oxopyrimidine  (cytosol)
   Genes: KC3_RS0104185
   MetaNetX MNXR74304

Subsystem: Folate metabolism